One subsystem of Model Exported from COBRA Toolbox (emilpaulitz/PCM), a genome-scale metabolic model of Arabidopsis thaliana: 5 reactions and 16 genes.

1. alpha-D-Glucose 6-phosphate ketol-isomerase, EC 5.3.1.9
   alpha-D-Glucose 6-phosphate <=> D-Fructose 6-phosphate  (chloroplast)
   Genes: GPI1 or lcl_NC_015441.3_prot_NP_001234583.2_2293

2. UDP-glucose:D-fructose-6-phosphate 2-alpha-D-glucosyltransferase, EC 2.4.1.14
   UDP-Glucose + D-Fructose 6-phosphate => Uridine diphosphate + H+, proton + Sucrose 6'-phosphate  (chloroplast)
   Genes: Potri.018G124700 or Potri.018G025100 or Potri.006G064300 or Potri.017G057800 or Potri.013G095500 or Potri.001G317600
   Note: Evidence and GPR from Uniprot or BRENDA

3. alpha-D-glucose 1,6-phosphomutase, EC 5.4.2.2
   2 H+, proton + Glucose 1-phosphate <=> D-Glucose 6-phosphate  (chloroplast)
   Genes: LOC101267287 or lcl_NC_015440.3_prot_XP_004234144.1_240

4. sucrose-6F-phosphate phosphohydrolase, EC 3.1.3.24
   H2O, water + Sucrose 6'-phosphate => Orthophosphate + 2 H+, proton + Sucrose  (chloroplast)
   Genes: Potri.006G199800 or Potri.008G013300 or Potri.016G066100
   Note: Evidence and GPR from Uniprot or BRENDA

5. Phosphoglucomutase, EC 5.4.2.2
   beta-D-glucose 6-phosphate <=> Glucose 1-phosphate  (chloroplast)
   Genes: LOC101267287 or lcl_NC_015440.3_prot_XP_004234144.1_240 or lcl_NC_015441.3_prot_XP_004237570.2_1229 or lcl_NC_015441.3_prot_XP_004237571.1_1227 or lcl_NC_015441.3_prot_XP_010319883.1_1228

Genes: GPI1, lcl_NC_015441.3_prot_NP_001234583.2_2293, LOC101267287, lcl_NC_015440.3_prot_XP_004234144.1_240, lcl_NC_015441.3_prot_XP_004237570.2_1229, lcl_NC_015441.3_prot_XP_004237571.1_1227, lcl_NC_015441.3_prot_XP_010319883.1_1228, Potri.006G199800, Potri.008G013300, Potri.016G066100, Potri.018G124700, Potri.018G025100, Potri.006G064300, Potri.017G057800, Potri.013G095500, Potri.001G317600

Subsystem: MetaCyc:sucrose biosynthesis II